poly(ribitol phosphate) wall teichoic acid biosynthesis II (S. aureus) in an organism or community that the file does not name
Subsystem of 1_base (AuReMe/MeneVal), a genome-scale metabolic model of an organism or community that the file does not name. It holds 4 reactions and 5 genes.

1. Putative glycerol-3-phosphate cytidyltransferase
   sn-glycerol 3-phosphate + CTP + H+ -> CDP-glycerol + diphosphate  (cytosol)
   Genes: c3696

2. Undecaprenyl-phosphate alpha-N-acetylglucosaminyltransferase
   UDP-N-acetyl-α-D-glucosamine + di-trans,octa-cis-undecaprenyl phosphate -> α-D-GlcNAc-PP-Und + UMP  (cytosol)
   Genes: c4704

3. RXN-18014
   ATP + D-alanine + a holo [D-alanyl carrier protein] -> a D-alanyl-[D-alanyl carrier protein] + AMP + diphosphate  (cytosol)
   Genes: (c2455) or (c2466)

4. UDP-N-acetylglucosamine 2-epimerase
   UDP-N-acetyl-α-D-glucosamine <-> UDP-N-acetyl-α-D-mannosamine  (cytosol)
   Genes: c4706